One subsystem of AGORA2 Escherichia coli P0304777 13, a genome-scale metabolic model of Escherichia coli P0304777 13, version 2.01: 4 reactions and 4 genes.

- Adenine + 5-Phospho-alpha-D-ribose 1-diphosphate => AMP + Diphosphate in the cytosol. Adenine Phosphoribosyltransferase (EC 2.4.2.7, 2.4.2.8), encoded by ECP030477713_RS02465. Rhea 16612; KEGG R00190; MetaNetX MNXR95482.
- Guanine + 5-Phospho-alpha-D-ribose 1-diphosphate => GMP + Diphosphate in the cytosol. Guanine Phosphoribosyltransferase (EC 2.4.2.22, 2.4.2.7, 2.4.2.8), encoded by ECP030477713_RS00640 or ECP030477713_RS01405. Rhea 25427; KEGG R01229; MetaNetX MNXR100409.
- Hypoxanthine + 5-Phospho-alpha-D-ribose 1-diphosphate => IMP + Diphosphate in the cytosol. Hypoxanthine Phosphoribosyltransferase (Hypoxanthine) (EC 2.4.2.8), encoded by ECP030477713_RS00640. Rhea 17976; KEGG R01132; MetaNetX MNXR100752.
- 5-Phospho-alpha-D-ribose 1-diphosphate + uracil => Diphosphate + UMP in the cytosol. uracil phosphoribosyltransferase (EC 2.4.2.9), encoded by ECP030477713_RS13490 and unknown gene. KEGG R00966; MetaNetX MNXR105142.

Subsystem: Nucleotide salvage pathway